Citrate cycle (TCA cycle) in an organism or community that the file does not name
Subsystem of HOT1A3_BlastKOALA_KEGG_gapfill_model_SEED_model (wosnat/HOT1A3-model), a genome-scale metabolic model of an organism or community that the file does not name. It holds 14 reactions and 17 genes.
The model file names no subsystems; reactions are grouped by the subsystem or pathway that their identifiers have in BiGG, VMH, KEGG or MetaCyc, so a group may be only a fragment of its pathway.

1. (S)-malate:NAD+ oxidoreductase (rxn00248_c0), EC 1.1.1.299, 1.1.1.37
   NAD + L-Malate ⇌ NADH + Oxaloacetate + H+  (cytosol_0)
   Genes: ACZ81_RS16730

2. acetyl CoA oxaloacetate C acetyltransferase thioester hydrolysing (rxn00256_c0), EC 2.3.3.1, 2.3.3.16, 2.3.3.3
   H2O + Acetyl-CoA + Oxaloacetate → CoA + H+ + Citrate  (cytosol_0)
   Genes: ACZ81_RS09770

3. citrate hydro lyase cis aconitate forming (rxn00974_c0), EC 4.2.1.3, 4.2.1.4
   Citrate ⇌ H2O + cis-Aconitate  (cytosol_0)
   Genes: ACZ81_RS03425 or ACZ81_RS03455 or ACZ81_RS01640

4. isocitrate hydro lyase cis aconitate forming (rxn01388_c0), EC 4.2.1.3
   Isocitrate ⇌ H2O + cis-Aconitate  (cytosol_0)
   Genes: ACZ81_RS01640 or ACZ81_RS03425 or ACZ81_RS03455

5. isocitrate hydro lyase cis aconitate forming (rxn15280_c0), EC 4.2.1.3
   D-threo-Isocitric acid ⇌ H2O + cis-Aconitate  (cytosol_0)
   Genes: ACZ81_RS03455 or ACZ81_RS03425 or ACZ81_RS01640

6. Succinate:CoA ligase (ADP-forming) (rxn00285_c0), EC 6.2.1.5
   ATP + CoA + Succinate ⇌ ADP + Phosphate + Succinyl-CoA  (cytosol_0)
   Genes: ACZ81_RS09810 or ACZ81_RS09805

7. succinyl-CoA:enzyme N6-(dihydrolipoyl)lysine S-succinyltransferase (rxn01872_c0), EC 2.3.1.61
   Succinyl-CoA + Dihydrolipoamide ⇌ CoA + S-Succinyldihydrolipoamide  (cytosol_0)
   Genes: ACZ81_RS09800

8. 3-Carboxy-1-hydroxypropyl-ThPP:lipoamde (rxn02376_c0), EC 1.2.4.2
   Lipoamide + 3-Carboxy-1-hydroxypropyl-ThPP ⇌ TPP + S-Succinyldihydrolipoamide  (cytosol_0)
   Genes: ACZ81_RS09795

9. 2-Oxoglutarate:Thiamin diphosphate 2-oxidoreductase(decarboxylating (rxn00441_c0), EC 1.2.4.2
   2-Oxoglutarate + TPP + H+ → CO2 + 3-Carboxy-1-hydroxypropyl-ThPP  (cytosol_0)
   Genes: ACZ81_RS09795

10. Isocitrate:NAD+ oxidoreductase (decarboxylating) (rxn00505_c0), EC 1.1.1.286, 1.1.1.41
   NAD + Isocitrate → NADH + CO2 + 2-Oxoglutarate  (cytosol_0)
   Genes: ACZ81_RS04740

11. S malate hydro lyase fumarate forming (rxn00799_c0), EC 4.2.1.2
   L-Malate ⇌ H2O + Fumarate  (cytosol_0)
   Genes: ACZ81_RS15485 or ACZ81_RS10130

12. Succinate:ubiquinone oxidoreductase (rxn06109_c0), EC 1.3.5.1
   Succinate + Q ⇌ Fumarate + QH2  (cytosol_0)
   Genes: ACZ81_RS09790 or ACZ81_RS09785 or ACZ81_RS09780 or ACZ81_RS09775

13. Isocitrate:NADP+ oxidoreductase (decarboxylating) (rxn01387_c0), EC 1.1.1.42
   NADP + Isocitrate ⇌ NADPH + H+ + Oxalosuccinate  (cytosol_0)
   Genes: ACZ81_RS09200

14. oxalosuccinate carboxy lyase 2 oxoglutarate forming (rxn00199_c0), EC 1.1.1.42, 4.1.1.-
   H+ + Oxalosuccinate → CO2 + 2-Oxoglutarate  (cytosol_0)
   Genes: ACZ81_RS09200

Genes: ACZ81_RS09200, ACZ81_RS09795, ACZ81_RS09800, ACZ81_RS16730, ACZ81_RS09810, ACZ81_RS09805, ACZ81_RS04740, ACZ81_RS15485, ACZ81_RS10130, ACZ81_RS01640, ACZ81_RS03425, ACZ81_RS03455, ACZ81_RS09770, ACZ81_RS09790, ACZ81_RS09785, ACZ81_RS09780, ACZ81_RS09775